One subsystem of Mada106 (Talon-Jost/SynCom), a genome-scale metabolic model of an organism or community that the file does not name: 12 reactions and 17 genes.

1. (S)-malate:NAD+ oxidoreductase, EC 1.1.1.37
   NAD + L-Malate <=> H+ + NADH + Oxaloacetate  (cytosol)
   Genes: gnl_DSMZ_unitig_0_quiver_consensus_2414239_2415225
   KEGG R00342; MetaNetX MNXR101439

2. (S)-Lactate:NAD+ oxidoreductase, EC 1.1.1.27
   NAD + L-Lactate <=> H+ + Pyruvate + NADH  (cytosol)
   Genes: gnl_DSMZ_unitig_0_quiver_consensus_140496_139081 or gnl_DSMZ_unitig_0_quiver_consensus_141284_140565 or gnl_DSMZ_unitig_0_quiver_consensus_2301076_2299763 or gnl_DSMZ_unitig_0_quiver_consensus_2301957_2301238
   KEGG R00703; MetaNetX MNXR101040

3. Pyruvate:carbon-dioxide ligase (ADP-forming), EC 6.4.1.1
   Pyruvate + ATP + H2CO3 => Phosphate + H+ + ADP + Oxaloacetate  (cytosol)
   Genes: gnl_DSMZ_unitig_0_quiver_consensus_1919653_1923021
   KEGG R00344; MetaNetX MNXR102391

4. (R)-Methylmalonyl-CoA CoA-carbonylmutase, EC 5.4.99.2
   L-methylmalonyl-CoA <=> Succinyl-CoA  (cytosol)
   Genes: gnl_DSMZ_unitig_0_quiver_consensus_565226_567007 and (gnl_DSMZ_unitig_0_quiver_consensus_567052_569223 or gnl_DSMZ_unitig_0_quiver_consensus_844234_846168)
   KEGG R00833; MetaNetX MNXR101661

5. (S)-malate hydro-lyase (fumarate-forming), EC 4.2.1.2
   L-Malate <=> H2O + Fumarate  (cytosol)
   Genes: gnl_DSMZ_unitig_0_quiver_consensus_3036938_3035538
   KEGG R01082; MetaNetX MNXR99705

6. fumarate reductase, EC 1.3.5.1
   Fumarate + Menaquinol 8 => Succinate + Menaquinone 8  (cytosol)
   Genes: gnl_DSMZ_unitig_0_quiver_consensus_2559873_2559301 and (gnl_DSMZ_unitig_0_quiver_consensus_2561822_2559876 or gnl_DSMZ_unitig_0_quiver_consensus_2628142_2626586)

7. succinate dehydrogenase (menaquinol 7:0 proton), EC 1.3.5.1
   Fumarate [cytosol] + mql7 [extracellular space] <=> Succinate [cytosol] + Menaquinone 7 [extracellular space]
   Genes: gnl_DSMZ_unitig_0_quiver_consensus_2559873_2559301 and (gnl_DSMZ_unitig_0_quiver_consensus_2561822_2559876 or gnl_DSMZ_unitig_0_quiver_consensus_2628142_2626586)

8. fumarate reductase, EC 1.3.5.1
   Fumarate + 2-Demethylmenaquinol 8 => Succinate + 2-Demethylmenaquinone 8  (cytosol)
   Genes: gnl_DSMZ_unitig_0_quiver_consensus_2559873_2559301 and (gnl_DSMZ_unitig_0_quiver_consensus_2561822_2559876 or gnl_DSMZ_unitig_0_quiver_consensus_2628142_2626586)

9. succinate dehydrogenase (methylmenaquinol 7: 0proton), EC 1.3.5.1
   Fumarate [cytosol] + methymenaquinol 7 [extracellular space] => Succinate [cytosol] + methylmenaquinone 7 [extracellular space]
   Genes: gnl_DSMZ_unitig_0_quiver_consensus_2559873_2559301 and (gnl_DSMZ_unitig_0_quiver_consensus_2561822_2559876 or gnl_DSMZ_unitig_0_quiver_consensus_2628142_2626586)

10. Methylmalonyl-CoA epimerase, EC 5.1.99.1
   L-methylmalonyl-CoA <=> D-methylmalonyl-CoA  (cytosol)
   KEGG R02765; MetaNetX MNXR101657

11. 3-Mercaptolactate:NAD+ oxidoreductase, EC 1.1.1.27
   NAD + 3-Mercaptolactate <=> H+ + NADH + Mercaptopyruvate  (cytosol)
   Genes: gnl_DSMZ_unitig_0_quiver_consensus_140496_139081 or gnl_DSMZ_unitig_0_quiver_consensus_141284_140565 or gnl_DSMZ_unitig_0_quiver_consensus_2301076_2299763 or gnl_DSMZ_unitig_0_quiver_consensus_2301957_2301238
   KEGG R03104; MetaNetX MNXR107949

12. methylmalonyl-CoA carboxy-lyase, EC 4.1.1.9
   H+ + L-methylmalonyl-CoA => CO2 + Propionyl-CoA  (cytosol)
   Genes: gnl_DSMZ_unitig_0_quiver_consensus_1897956_1899170 or gnl_DSMZ_unitig_0_quiver_consensus_1899236_1900618 or gnl_DSMZ_unitig_0_quiver_consensus_2312037_2313608 or gnl_DSMZ_unitig_0_quiver_consensus_2327678_2326263

Subsystem: PWY-8086-GS